# Cardiolipin Biosynthesis CL(i-12:0/i-18:0/a-17:0/i-22:0) (SMP0053071, PW053979)

Organism: Homo sapiens
Category: Disease

## Summary
Cardiolipin (CL) is an important component of the inner mitochondrial membrane where it constitutes about 20% of the total lipid composition. It is essential for the optimal function of numerous enzymes that are involved in mitochondrial energy metabolism. (Wikipedia) Cardiolipin biosynthesis occurs mainly in the mitochondria, but there also exists an alternative synthesis route for CDP-diacylglycerol that takes place in the endoplasmic reticulum. This second route may supplement this pathway. All membrane-localized enzymes are coloured dark green in the image. First, dihydroxyacetone phosphate (or glycerone phosphate) from glycolysis is used by the cytosolic enzyme glycerol-3-phosphate dehydrogenase [NAD(+)] to synthesize sn-glycerol 3-phosphate. Second, the mitochondrial outer membrane enzyme glycerol-3-phosphate acyltransferase esterifies an acyl-group to the sn-1 position of sn-glycerol 3-phosphate to form 1-acyl-sn-glycerol 3-phosphate (lysophosphatidic acid or LPA). Third, the enzyme 1-acyl-sn-glycerol-3-phosphate acyltransferase converts LPA into phosphatidic acid (PA or 1,2-diacyl-sn-glycerol 3-phosphate) by esterifying an acyl-group to the sn-2 position of the glycerol backbone. PA is then transferred to the inner mitochondrial membrane to continue cardiolipin synthesis. Fourth, magnesium-dependent phosphatidate cytidylyltransferase catalyzes the conversion of PA into CDP-diacylglycerol. Fifth, CDP-diacylglycerol--glycerol-3-phosphate 3-phosphatidyltransferase synthesizes phosphatidylglycerophosphate (PGP). Sixth, phosphatidylglycerophosphatase and protein-tyrosine phosphatase dephosphorylates PGP to form phosphatidylglycerol (PG). Last, cardiolipin synthase catalyzes the synthesis of cardiolipin by transferring a phosphatidyl group from a second CDP-diacylglycerol to PG. It requires a divalent metal cation cofactor. Newly synthesized cardiolipins undergo remodeling, a process carried out by the enzyme tafazzin. A mutated tafazzin gene disrupts this post-synthetic remodeling and causes Barth syndrome (BTHS), an X-linked human disease (PMID: 16973164). BTHS patients seem to lack acyl specificity and consequently, many potential cardiolipin species can exist (PMID: 16226238).

## Steps
1. NADH + Dihydroxyacetone phosphate + Hydrogen Ion => NAD + Glycerol 3-phosphate; enzyme: Glycerol-3-phosphate dehydrogenase [NAD(+)], cytoplasmic (GPD1)
2. Isododecanoyl-CoA + Glycerol 3-phosphate => Coenzyme A + LPA(i-12:0/0:0); enzyme: Glycerol-3-phosphate acyltransferase 1, mitochondrial (GPAM)
3. LPA(i-12:0/0:0) + Isooctadecanoyl-CoA => Coenzyme A + PA(i-12:0/i-18:0); enzyme: 1-acyl-sn-glycerol-3-phosphate acyltransferase epsilon (AGPAT5)
4. Cytidine triphosphate + PA(i-12:0/i-18:0) => CDP-DG(i-12:0/i-18:0) + Pyrophosphate; enzyme: Phosphatidate cytidylyltransferase 2 (CDS2); EC 2.7.7.41
5. CDP-DG(i-12:0/i-18:0) + Glycerol 3-phosphate => Cytidine monophosphate + PGP(i-12:0/i-18:0); enzyme: CDP-diacylglycerol--glycerol-3-phosphate 3-phosphatidyltransferase, mitochondrial (PGS1); EC 2.7.8.5
6. Water + PGP(i-12:0/i-18:0) => PG(i-12:0/i-18:0) + Phosphate; enzyme: Phosphatidylglycerophosphatase and protein-tyrosine phosphatase 1 (PTPMT1)
7. CDP-DG(a-17:0/i-22:0) + PG(i-12:0/i-18:0) => Cytidine monophosphate + CL(i-12:0/i-18:0/a-17:0/i-22:0); enzyme: Cardiolipin synthase (CRLS1)

## Linked pathways
Glycolysis via Dihydroxyacetone phosphate

## Proteins
Phosphatidate cytidylyltransferase 2 (CDS2, O95674); Cardiolipin synthase (CRLS1, Q9UJA2); CDP-diacylglycerol--glycerol-3-phosphate 3-phosphatidyltransferase, mitochondrial (PGS1, Q32NB8); Glycerol-3-phosphate acyltransferase 1, mitochondrial (GPAM, Q9HCL2); Glycerol-3-phosphate dehydrogenase [NAD(+)], cytoplasmic (GPD1, P21695); Phosphatidylglycerophosphatase and protein-tyrosine phosphatase 1 (PTPMT1, Q8WUK0); 1-acyl-sn-glycerol-3-phosphate acyltransferase epsilon (AGPAT5, Q9NUQ2)

## Metabolites
CDP-DG(a-17:0/i-22:0); CDP-DG(i-12:0/i-18:0); CL(i-12:0/i-18:0/a-17:0/i-22:0); Coenzyme A; Cytidine monophosphate; Cytidine triphosphate; Dihydroxyacetone phosphate; Glycerol 3-phosphate; Hydrogen Ion; Isododecanoyl-CoA; Isooctadecanoyl-CoA; LPA(i-12:0/0:0); NAD; NADH; PA(i-12:0/i-18:0); PG(i-12:0/i-18:0); PGP(i-12:0/i-18:0); Phosphate; Pyrophosphate; Water

## References
PMID 16678169, PMID 21173190, PMID 22409430, PMID 18238778, PMID 16460752, PMID 24549054, PMID 7772607, PMID 14702039, PMID 17974005